Pyrimidine metabolism in Trueperella pyogenes TP6375
Subsystem of EMBL GEMs Trueperella pyogenes TP6375, a genome-scale metabolic model of Trueperella pyogenes TP6375. It holds 4 reactions and 2 genes.
The model file names no subsystems; reactions are grouped by the subsystem or pathway that their identifiers have in BiGG, VMH, KEGG or MetaCyc, so a group may be only a fragment of its pathway.

1. DCMP deaminase (DCMPDA), EC 3.5.4.12
   DCMP + H+ + H2O <=> DUMP + Ammonium  (cytosol)

2. DCTP deaminase (DCTPD2), EC 3.5.4.13
   CTP + H+ + H2O => Ammonium + UTP  (cytosol)
   Genes: WP_024963245.1

3. ITP:cytidine 5'-phosphotransferase (ITCY), EC 2.7.1.48
   Cytidine + ITP => CMP + H+ + IDP  (cytosol)
   Genes: WP_025296262.1

4. Uridine kinase (ITP:Uridine) (URIK3), EC 2.7.1.48
   ITP + Uridine => H+ + IDP + UMP  (cytosol)
   Genes: WP_025296262.1

Genes: WP_024963245.1, WP_025296262.1